iML1515_TRBA (SchubertP/DeleteriousGenes): Transport, Outer Membrane Porin (part 16 of 16)
Organism: Escherichia coli str. K-12 substr. MG1655
2073 reactions and 6 genes.
The model file names no subsystems; reactions are grouped by the subsystem or pathway that their identifiers have in BiGG, VMH, KEGG or MetaCyc, so a group may be only a fragment of its pathway.

reaction | equation | compartment | EC | gene rule | PMID
DOXRBCNtex_iso3: Doxorubicin transport via diffusion (extracellular to periplasm) (iso3) | Doxorubicin [extracellular space] → Doxorubicin [periplasm] + flux forward coupling for R_DOXRBCNtex [cytosol] + fwd efficiency DOXRBCNtex_iso3_enzyme [cytosol] | several | - | ompN [b1377] | -
DOXRBCNtex_iso3_REV: Doxorubicin transport via diffusion (extracellular to periplasm) (rev) (iso3) | Doxorubicin [periplasm] → Doxorubicin [extracellular space] + flux reverse coupling for R_DOXRBCNtex [cytosol] + rev efficiency DOXRBCNtex_iso3_enzyme [cytosol] | several | - | ompN [b1377] | -
DOXRBCNtex_iso4: Doxorubicin transport via diffusion (extracellular to periplasm) (iso4) | Doxorubicin [extracellular space] → Doxorubicin [periplasm] + flux forward coupling for R_DOXRBCNtex [cytosol] + fwd efficiency DOXRBCNtex_iso4_enzyme [cytosol] | several | - | ompC [b2215] | -
DOXRBCNtex_iso4_REV: Doxorubicin transport via diffusion (extracellular to periplasm) (rev) (iso4) | Doxorubicin [periplasm] → Doxorubicin [extracellular space] + flux reverse coupling for R_DOXRBCNtex [cytosol] + rev efficiency DOXRBCNtex_iso4_enzyme [cytosol] | several | - | ompC [b2215] | -
MEOHtex_iso1: Methanol transport via diffusion (extracellular to periplasm) (iso1) | Methanol [extracellular space] → Methanol [periplasm] + flux forward coupling for R_MEOHtex [cytosol] + fwd efficiency MEOHtex_iso1_enzyme [cytosol] | several | - | phoE [b0241] | -
MEOHtex_iso1_REV: Methanol transport via diffusion (extracellular to periplasm) (rev) (iso1) | Methanol [periplasm] → Methanol [extracellular space] + flux reverse coupling for R_MEOHtex [cytosol] + rev efficiency MEOHtex_iso1_enzyme [cytosol] | several | - | phoE [b0241] | -
MEOHtex_iso2: Methanol transport via diffusion (extracellular to periplasm) (iso2) | Methanol [extracellular space] → Methanol [periplasm] + flux forward coupling for R_MEOHtex [cytosol] + fwd efficiency MEOHtex_iso2_enzyme [cytosol] | several | - | ompF [b0929] | -
MEOHtex_iso2_REV: Methanol transport via diffusion (extracellular to periplasm) (rev) (iso2) | Methanol [periplasm] → Methanol [extracellular space] + flux reverse coupling for R_MEOHtex [cytosol] + rev efficiency MEOHtex_iso2_enzyme [cytosol] | several | - | ompF [b0929] | -
MEOHtex_iso3: Methanol transport via diffusion (extracellular to periplasm) (iso3) | Methanol [extracellular space] → Methanol [periplasm] + flux forward coupling for R_MEOHtex [cytosol] + fwd efficiency MEOHtex_iso3_enzyme [cytosol] | several | - | ompN [b1377] | -
MEOHtex_iso3_REV: Methanol transport via diffusion (extracellular to periplasm) (rev) (iso3) | Methanol [periplasm] → Methanol [extracellular space] + flux reverse coupling for R_MEOHtex [cytosol] + rev efficiency MEOHtex_iso3_enzyme [cytosol] | several | - | ompN [b1377] | -
MEOHtex_iso4: Methanol transport via diffusion (extracellular to periplasm) (iso4) | Methanol [extracellular space] → Methanol [periplasm] + flux forward coupling for R_MEOHtex [cytosol] + fwd efficiency MEOHtex_iso4_enzyme [cytosol] | several | - | ompC [b2215] | -
MEOHtex_iso4_REV: Methanol transport via diffusion (extracellular to periplasm) (rev) (iso4) | Methanol [periplasm] → Methanol [extracellular space] + flux reverse coupling for R_MEOHtex [cytosol] + rev efficiency MEOHtex_iso4_enzyme [cytosol] | several | - | ompC [b2215] | -
TTRCYCtex_iso1: Tetracycline transport via diffusion (extracellular to periplasm) (iso1) | Tetracycline [extracellular space] → Tetracycline [periplasm] + flux forward coupling for R_TTRCYCtex [cytosol] + fwd efficiency TTRCYCtex_iso1_enzyme [cytosol] | several | - | phoE [b0241] | -
TTRCYCtex_iso1_REV: Tetracycline transport via diffusion (extracellular to periplasm) (rev) (iso1) | Tetracycline [periplasm] → Tetracycline [extracellular space] + flux reverse coupling for R_TTRCYCtex [cytosol] + rev efficiency TTRCYCtex_iso1_enzyme [cytosol] | several | - | phoE [b0241] | -
TTRCYCtex_iso2: Tetracycline transport via diffusion (extracellular to periplasm) (iso2) | Tetracycline [extracellular space] → Tetracycline [periplasm] + flux forward coupling for R_TTRCYCtex [cytosol] + fwd efficiency TTRCYCtex_iso2_enzyme [cytosol] | several | - | ompF [b0929] | -
TTRCYCtex_iso2_REV: Tetracycline transport via diffusion (extracellular to periplasm) (rev) (iso2) | Tetracycline [periplasm] → Tetracycline [extracellular space] + flux reverse coupling for R_TTRCYCtex [cytosol] + rev efficiency TTRCYCtex_iso2_enzyme [cytosol] | several | - | ompF [b0929] | -
TTRCYCtex_iso3: Tetracycline transport via diffusion (extracellular to periplasm) (iso3) | Tetracycline [extracellular space] → Tetracycline [periplasm] + flux forward coupling for R_TTRCYCtex [cytosol] + fwd efficiency TTRCYCtex_iso3_enzyme [cytosol] | several | - | ompN [b1377] | -
TTRCYCtex_iso3_REV: Tetracycline transport via diffusion (extracellular to periplasm) (rev) (iso3) | Tetracycline [periplasm] → Tetracycline [extracellular space] + flux reverse coupling for R_TTRCYCtex [cytosol] + rev efficiency TTRCYCtex_iso3_enzyme [cytosol] | several | - | ompN [b1377] | -
TTRCYCtex_iso4: Tetracycline transport via diffusion (extracellular to periplasm) (iso4) | Tetracycline [extracellular space] → Tetracycline [periplasm] + flux forward coupling for R_TTRCYCtex [cytosol] + fwd efficiency TTRCYCtex_iso4_enzyme [cytosol] | several | - | ompC [b2215] | -
TTRCYCtex_iso4_REV: Tetracycline transport via diffusion (extracellular to periplasm) (rev) (iso4) | Tetracycline [periplasm] → Tetracycline [extracellular space] + flux reverse coupling for R_TTRCYCtex [cytosol] + rev efficiency TTRCYCtex_iso4_enzyme [cytosol] | several | - | ompC [b2215] | -
LALALGLUtex_iso1: L-alanyl-L-glutamate transport via diffusion (extracellular to periplasm) (iso1) | L-alanine-L-glutamate [extracellular space] → L-alanine-L-glutamate [periplasm] + flux forward coupling for R_LALALGLUtex [cytosol] + fwd efficiency LALALGLUtex_iso1_enzyme [cytosol] | several | - | phoE [b0241] | -
LALALGLUtex_iso1_REV: L-alanyl-L-glutamate transport via diffusion (extracellular to periplasm) (rev) (iso1) | L-alanine-L-glutamate [periplasm] → L-alanine-L-glutamate [extracellular space] + flux reverse coupling for R_LALALGLUtex [cytosol] + rev efficiency LALALGLUtex_iso1_enzyme [cytosol] | several | - | phoE [b0241] | -
LALALGLUtex_iso2: L-alanyl-L-glutamate transport via diffusion (extracellular to periplasm) (iso2) | L-alanine-L-glutamate [extracellular space] → L-alanine-L-glutamate [periplasm] + flux forward coupling for R_LALALGLUtex [cytosol] + fwd efficiency LALALGLUtex_iso2_enzyme [cytosol] | several | - | ompF [b0929] | -
LALALGLUtex_iso2_REV: L-alanyl-L-glutamate transport via diffusion (extracellular to periplasm) (rev) (iso2) | L-alanine-L-glutamate [periplasm] → L-alanine-L-glutamate [extracellular space] + flux reverse coupling for R_LALALGLUtex [cytosol] + rev efficiency LALALGLUtex_iso2_enzyme [cytosol] | several | - | ompF [b0929] | -
LALALGLUtex_iso3: L-alanyl-L-glutamate transport via diffusion (extracellular to periplasm) (iso3) | L-alanine-L-glutamate [extracellular space] → L-alanine-L-glutamate [periplasm] + flux forward coupling for R_LALALGLUtex [cytosol] + fwd efficiency LALALGLUtex_iso3_enzyme [cytosol] | several | - | ompN [b1377] | -
LALALGLUtex_iso3_REV: L-alanyl-L-glutamate transport via diffusion (extracellular to periplasm) (rev) (iso3) | L-alanine-L-glutamate [periplasm] → L-alanine-L-glutamate [extracellular space] + flux reverse coupling for R_LALALGLUtex [cytosol] + rev efficiency LALALGLUtex_iso3_enzyme [cytosol] | several | - | ompN [b1377] | -
LALALGLUtex_iso4: L-alanyl-L-glutamate transport via diffusion (extracellular to periplasm) (iso4) | L-alanine-L-glutamate [extracellular space] → L-alanine-L-glutamate [periplasm] + flux forward coupling for R_LALALGLUtex [cytosol] + fwd efficiency LALALGLUtex_iso4_enzyme [cytosol] | several | - | ompC [b2215] | -
LALALGLUtex_iso4_REV: L-alanyl-L-glutamate transport via diffusion (extracellular to periplasm) (rev) (iso4) | L-alanine-L-glutamate [periplasm] → L-alanine-L-glutamate [extracellular space] + flux reverse coupling for R_LALALGLUtex [cytosol] + rev efficiency LALALGLUtex_iso4_enzyme [cytosol] | several | - | ompC [b2215] | -
TARTRDtex_iso1: D-tartrate transport via diffusion (extracellular to periplasm) (iso1) | D-tartrate [extracellular space] → D-tartrate [periplasm] + flux forward coupling for R_TARTRDtex [cytosol] + fwd efficiency TARTRDtex_iso1_enzyme [cytosol] | several | - | phoE [b0241] | -
TARTRDtex_iso1_REV: D-tartrate transport via diffusion (extracellular to periplasm) (rev) (iso1) | D-tartrate [periplasm] → D-tartrate [extracellular space] + flux reverse coupling for R_TARTRDtex [cytosol] + rev efficiency TARTRDtex_iso1_enzyme [cytosol] | several | - | phoE [b0241] | -
TARTRDtex_iso2: D-tartrate transport via diffusion (extracellular to periplasm) (iso2) | D-tartrate [extracellular space] → D-tartrate [periplasm] + flux forward coupling for R_TARTRDtex [cytosol] + fwd efficiency TARTRDtex_iso2_enzyme [cytosol] | several | - | ompF [b0929] | -
TARTRDtex_iso2_REV: D-tartrate transport via diffusion (extracellular to periplasm) (rev) (iso2) | D-tartrate [periplasm] → D-tartrate [extracellular space] + flux reverse coupling for R_TARTRDtex [cytosol] + rev efficiency TARTRDtex_iso2_enzyme [cytosol] | several | - | ompF [b0929] | -
TARTRDtex_iso3: D-tartrate transport via diffusion (extracellular to periplasm) (iso3) | D-tartrate [extracellular space] → D-tartrate [periplasm] + flux forward coupling for R_TARTRDtex [cytosol] + fwd efficiency TARTRDtex_iso3_enzyme [cytosol] | several | - | ompN [b1377] | -
TARTRDtex_iso3_REV: D-tartrate transport via diffusion (extracellular to periplasm) (rev) (iso3) | D-tartrate [periplasm] → D-tartrate [extracellular space] + flux reverse coupling for R_TARTRDtex [cytosol] + rev efficiency TARTRDtex_iso3_enzyme [cytosol] | several | - | ompN [b1377] | -
TARTRDtex_iso4: D-tartrate transport via diffusion (extracellular to periplasm) (iso4) | D-tartrate [extracellular space] → D-tartrate [periplasm] + flux forward coupling for R_TARTRDtex [cytosol] + fwd efficiency TARTRDtex_iso4_enzyme [cytosol] | several | - | ompC [b2215] | -
TARTRDtex_iso4_REV: D-tartrate transport via diffusion (extracellular to periplasm) (rev) (iso4) | D-tartrate [periplasm] → D-tartrate [extracellular space] + flux reverse coupling for R_TARTRDtex [cytosol] + rev efficiency TARTRDtex_iso4_enzyme [cytosol] | several | - | ompC [b2215] | -
BTNtex_iso1: Biotin transport via diffusion (extracellular to periplasm) (iso1) | Biotin [extracellular space] → Biotin [periplasm] + flux forward coupling for R_BTNtex [cytosol] + fwd efficiency BTNtex_iso1_enzyme [cytosol] | several | - | phoE [b0241] | -
BTNtex_iso1_REV: Biotin transport via diffusion (extracellular to periplasm) (rev) (iso1) | Biotin [periplasm] → Biotin [extracellular space] + flux reverse coupling for R_BTNtex [cytosol] + rev efficiency BTNtex_iso1_enzyme [cytosol] | several | - | phoE [b0241] | -
BTNtex_iso2: Biotin transport via diffusion (extracellular to periplasm) (iso2) | Biotin [extracellular space] → Biotin [periplasm] + flux forward coupling for R_BTNtex [cytosol] + fwd efficiency BTNtex_iso2_enzyme [cytosol] | several | - | ompF [b0929] | -
BTNtex_iso2_REV: Biotin transport via diffusion (extracellular to periplasm) (rev) (iso2) | Biotin [periplasm] → Biotin [extracellular space] + flux reverse coupling for R_BTNtex [cytosol] + rev efficiency BTNtex_iso2_enzyme [cytosol] | several | - | ompF [b0929] | -
BTNtex_iso3: Biotin transport via diffusion (extracellular to periplasm) (iso3) | Biotin [extracellular space] → Biotin [periplasm] + flux forward coupling for R_BTNtex [cytosol] + fwd efficiency BTNtex_iso3_enzyme [cytosol] | several | - | ompN [b1377] | -
BTNtex_iso3_REV: Biotin transport via diffusion (extracellular to periplasm) (rev) (iso3) | Biotin [periplasm] → Biotin [extracellular space] + flux reverse coupling for R_BTNtex [cytosol] + rev efficiency BTNtex_iso3_enzyme [cytosol] | several | - | ompN [b1377] | -
BTNtex_iso4: Biotin transport via diffusion (extracellular to periplasm) (iso4) | Biotin [extracellular space] → Biotin [periplasm] + flux forward coupling for R_BTNtex [cytosol] + fwd efficiency BTNtex_iso4_enzyme [cytosol] | several | - | ompC [b2215] | -
BTNtex_iso4_REV: Biotin transport via diffusion (extracellular to periplasm) (rev) (iso4) | Biotin [periplasm] → Biotin [extracellular space] + flux reverse coupling for R_BTNtex [cytosol] + rev efficiency BTNtex_iso4_enzyme [cytosol] | several | - | ompC [b2215] | -
PYDXtex_iso1: Pyridoxal transport via diffusion (extracellular) (iso1) | Pyridoxal [extracellular space] → Pyridoxal [periplasm] + flux forward coupling for R_PYDXtex [cytosol] + fwd efficiency PYDXtex_iso1_enzyme [cytosol] | several | - | phoE [b0241] | -
PYDXtex_iso1_REV: Pyridoxal transport via diffusion (extracellular) (rev) (iso1) | Pyridoxal [periplasm] → Pyridoxal [extracellular space] + flux reverse coupling for R_PYDXtex [cytosol] + rev efficiency PYDXtex_iso1_enzyme [cytosol] | several | - | phoE [b0241] | -
PYDXtex_iso2: Pyridoxal transport via diffusion (extracellular) (iso2) | Pyridoxal [extracellular space] → Pyridoxal [periplasm] + flux forward coupling for R_PYDXtex [cytosol] + fwd efficiency PYDXtex_iso2_enzyme [cytosol] | several | - | ompF [b0929] | -
PYDXtex_iso2_REV: Pyridoxal transport via diffusion (extracellular) (rev) (iso2) | Pyridoxal [periplasm] → Pyridoxal [extracellular space] + flux reverse coupling for R_PYDXtex [cytosol] + rev efficiency PYDXtex_iso2_enzyme [cytosol] | several | - | ompF [b0929] | -
PYDXtex_iso3: Pyridoxal transport via diffusion (extracellular) (iso3) | Pyridoxal [extracellular space] → Pyridoxal [periplasm] + flux forward coupling for R_PYDXtex [cytosol] + fwd efficiency PYDXtex_iso3_enzyme [cytosol] | several | - | ompN [b1377] | -
PYDXtex_iso3_REV: Pyridoxal transport via diffusion (extracellular) (rev) (iso3) | Pyridoxal [periplasm] → Pyridoxal [extracellular space] + flux reverse coupling for R_PYDXtex [cytosol] + rev efficiency PYDXtex_iso3_enzyme [cytosol] | several | - | ompN [b1377] | -
PYDXtex_iso4: Pyridoxal transport via diffusion (extracellular) (iso4) | Pyridoxal [extracellular space] → Pyridoxal [periplasm] + flux forward coupling for R_PYDXtex [cytosol] + fwd efficiency PYDXtex_iso4_enzyme [cytosol] | several | - | ompC [b2215] | -
PYDXtex_iso4_REV: Pyridoxal transport via diffusion (extracellular) (rev) (iso4) | Pyridoxal [periplasm] → Pyridoxal [extracellular space] + flux reverse coupling for R_PYDXtex [cytosol] + rev efficiency PYDXtex_iso4_enzyme [cytosol] | several | - | ompC [b2215] | -
PYDXNtex_iso1: Pyridoxine transport via diffusion (extracellular) (iso1) | Pyridoxine [extracellular space] → Pyridoxine [periplasm] + flux forward coupling for R_PYDXNtex [cytosol] + fwd efficiency PYDXNtex_iso1_enzyme [cytosol] | several | - | phoE [b0241] | -
PYDXNtex_iso1_REV: Pyridoxine transport via diffusion (extracellular) (rev) (iso1) | Pyridoxine [periplasm] → Pyridoxine [extracellular space] + flux reverse coupling for R_PYDXNtex [cytosol] + rev efficiency PYDXNtex_iso1_enzyme [cytosol] | several | - | phoE [b0241] | -
PYDXNtex_iso2: Pyridoxine transport via diffusion (extracellular) (iso2) | Pyridoxine [extracellular space] → Pyridoxine [periplasm] + flux forward coupling for R_PYDXNtex [cytosol] + fwd efficiency PYDXNtex_iso2_enzyme [cytosol] | several | - | ompF [b0929] | -
PYDXNtex_iso2_REV: Pyridoxine transport via diffusion (extracellular) (rev) (iso2) | Pyridoxine [periplasm] → Pyridoxine [extracellular space] + flux reverse coupling for R_PYDXNtex [cytosol] + rev efficiency PYDXNtex_iso2_enzyme [cytosol] | several | - | ompF [b0929] | -
PYDXNtex_iso3: Pyridoxine transport via diffusion (extracellular) (iso3) | Pyridoxine [extracellular space] → Pyridoxine [periplasm] + flux forward coupling for R_PYDXNtex [cytosol] + fwd efficiency PYDXNtex_iso3_enzyme [cytosol] | several | - | ompN [b1377] | -
PYDXNtex_iso3_REV: Pyridoxine transport via diffusion (extracellular) (rev) (iso3) | Pyridoxine [periplasm] → Pyridoxine [extracellular space] + flux reverse coupling for R_PYDXNtex [cytosol] + rev efficiency PYDXNtex_iso3_enzyme [cytosol] | several | - | ompN [b1377] | -
PYDXNtex_iso4: Pyridoxine transport via diffusion (extracellular) (iso4) | Pyridoxine [extracellular space] → Pyridoxine [periplasm] + flux forward coupling for R_PYDXNtex [cytosol] + fwd efficiency PYDXNtex_iso4_enzyme [cytosol] | several | - | ompC [b2215] | -
PYDXNtex_iso4_REV: Pyridoxine transport via diffusion (extracellular) (rev) (iso4) | Pyridoxine [periplasm] → Pyridoxine [extracellular space] + flux reverse coupling for R_PYDXNtex [cytosol] + rev efficiency PYDXNtex_iso4_enzyme [cytosol] | several | - | ompC [b2215] | -
DXYLONtex_iso1: D-xylonate transport via diffusion (extracellular) (iso1) | D-Xylonate [extracellular space] → D-Xylonate [periplasm] + flux forward coupling for R_DXYLONtex [cytosol] + fwd efficiency DXYLONtex_iso1_enzyme [cytosol] | several | - | ompF [b0929] | -
DXYLONtex_iso1_REV: D-xylonate transport via diffusion (extracellular) (rev) (iso1) | D-Xylonate [periplasm] → D-Xylonate [extracellular space] + flux reverse coupling for R_DXYLONtex [cytosol] + rev efficiency DXYLONtex_iso1_enzyme [cytosol] | several | - | ompF [b0929] | -
DXYLONtex_iso2: D-xylonate transport via diffusion (extracellular) (iso2) | D-Xylonate [extracellular space] → D-Xylonate [periplasm] + flux forward coupling for R_DXYLONtex [cytosol] + fwd efficiency DXYLONtex_iso2_enzyme [cytosol] | several | - | ompN [b1377] | -
DXYLONtex_iso2_REV: D-xylonate transport via diffusion (extracellular) (rev) (iso2) | D-Xylonate [periplasm] → D-Xylonate [extracellular space] + flux reverse coupling for R_DXYLONtex [cytosol] + rev efficiency DXYLONtex_iso2_enzyme [cytosol] | several | - | ompN [b1377] | -
DXYLONtex_iso3: D-xylonate transport via diffusion (extracellular) (iso3) | D-Xylonate [extracellular space] → D-Xylonate [periplasm] + flux forward coupling for R_DXYLONtex [cytosol] + fwd efficiency DXYLONtex_iso3_enzyme [cytosol] | several | - | ompC [b2215] | -
DXYLONtex_iso3_REV: D-xylonate transport via diffusion (extracellular) (rev) (iso3) | D-Xylonate [periplasm] → D-Xylonate [extracellular space] + flux reverse coupling for R_DXYLONtex [cytosol] + rev efficiency DXYLONtex_iso3_enzyme [cytosol] | several | - | ompC [b2215] | -
PYDAMtex_iso1: Pyridoxamine transport via diffusion (extracellular) (iso1) | Pyridoxamine [extracellular space] → Pyridoxamine [periplasm] + flux forward coupling for R_PYDAMtex [cytosol] + fwd efficiency PYDAMtex_iso1_enzyme [cytosol] | several | - | phoE [b0241] | -
PYDAMtex_iso1_REV: Pyridoxamine transport via diffusion (extracellular) (rev) (iso1) | Pyridoxamine [periplasm] → Pyridoxamine [extracellular space] + flux reverse coupling for R_PYDAMtex [cytosol] + rev efficiency PYDAMtex_iso1_enzyme [cytosol] | several | - | phoE [b0241] | -
PYDAMtex_iso2: Pyridoxamine transport via diffusion (extracellular) (iso2) | Pyridoxamine [extracellular space] → Pyridoxamine [periplasm] + flux forward coupling for R_PYDAMtex [cytosol] + fwd efficiency PYDAMtex_iso2_enzyme [cytosol] | several | - | ompF [b0929] | -
PYDAMtex_iso2_REV: Pyridoxamine transport via diffusion (extracellular) (rev) (iso2) | Pyridoxamine [periplasm] → Pyridoxamine [extracellular space] + flux reverse coupling for R_PYDAMtex [cytosol] + rev efficiency PYDAMtex_iso2_enzyme [cytosol] | several | - | ompF [b0929] | -
PYDAMtex_iso3: Pyridoxamine transport via diffusion (extracellular) (iso3) | Pyridoxamine [extracellular space] → Pyridoxamine [periplasm] + flux forward coupling for R_PYDAMtex [cytosol] + fwd efficiency PYDAMtex_iso3_enzyme [cytosol] | several | - | ompN [b1377] | -
PYDAMtex_iso3_REV: Pyridoxamine transport via diffusion (extracellular) (rev) (iso3) | Pyridoxamine [periplasm] → Pyridoxamine [extracellular space] + flux reverse coupling for R_PYDAMtex [cytosol] + rev efficiency PYDAMtex_iso3_enzyme [cytosol] | several | - | ompN [b1377] | -
PYDAMtex_iso4: Pyridoxamine transport via diffusion (extracellular) (iso4) | Pyridoxamine [extracellular space] → Pyridoxamine [periplasm] + flux forward coupling for R_PYDAMtex [cytosol] + fwd efficiency PYDAMtex_iso4_enzyme [cytosol] | several | - | ompC [b2215] | -
PYDAMtex_iso4_REV: Pyridoxamine transport via diffusion (extracellular) (rev) (iso4) | Pyridoxamine [periplasm] → Pyridoxamine [extracellular space] + flux reverse coupling for R_PYDAMtex [cytosol] + rev efficiency PYDAMtex_iso4_enzyme [cytosol] | several | - | ompC [b2215] | -
PSURItex_iso1: Pseudouridine transport via diffusion (extracellular to periplasm) (iso1) | Pseudouridine [extracellular space] → Pseudouridine [periplasm] + flux forward coupling for R_PSURItex [cytosol] + fwd efficiency PSURItex_iso1_enzyme [cytosol] | several | - | phoE [b0241] | -
PSURItex_iso1_REV: Pseudouridine transport via diffusion (extracellular to periplasm) (rev) (iso1) | Pseudouridine [periplasm] → Pseudouridine [extracellular space] + flux reverse coupling for R_PSURItex [cytosol] + rev efficiency PSURItex_iso1_enzyme [cytosol] | several | - | phoE [b0241] | -
PSURItex_iso2: Pseudouridine transport via diffusion (extracellular to periplasm) (iso2) | Pseudouridine [extracellular space] → Pseudouridine [periplasm] + flux forward coupling for R_PSURItex [cytosol] + fwd efficiency PSURItex_iso2_enzyme [cytosol] | several | - | ompF [b0929] | -
PSURItex_iso2_REV: Pseudouridine transport via diffusion (extracellular to periplasm) (rev) (iso2) | Pseudouridine [periplasm] → Pseudouridine [extracellular space] + flux reverse coupling for R_PSURItex [cytosol] + rev efficiency PSURItex_iso2_enzyme [cytosol] | several | - | ompF [b0929] | -
PSURItex_iso3: Pseudouridine transport via diffusion (extracellular to periplasm) (iso3) | Pseudouridine [extracellular space] → Pseudouridine [periplasm] + flux forward coupling for R_PSURItex [cytosol] + fwd efficiency PSURItex_iso3_enzyme [cytosol] | several | - | ompN [b1377] | -
PSURItex_iso3_REV: Pseudouridine transport via diffusion (extracellular to periplasm) (rev) (iso3) | Pseudouridine [periplasm] → Pseudouridine [extracellular space] + flux reverse coupling for R_PSURItex [cytosol] + rev efficiency PSURItex_iso3_enzyme [cytosol] | several | - | ompN [b1377] | -
PSURItex_iso4: Pseudouridine transport via diffusion (extracellular to periplasm) (iso4) | Pseudouridine [extracellular space] → Pseudouridine [periplasm] + flux forward coupling for R_PSURItex [cytosol] + fwd efficiency PSURItex_iso4_enzyme [cytosol] | several | - | ompC [b2215] | -
PSURItex_iso4_REV: Pseudouridine transport via diffusion (extracellular to periplasm) (rev) (iso4) | Pseudouridine [periplasm] → Pseudouridine [extracellular space] + flux reverse coupling for R_PSURItex [cytosol] + rev efficiency PSURItex_iso4_enzyme [cytosol] | several | - | ompC [b2215] | -
CHTBStex_iso1: Chitobiose transport via diffusion (extracellular to periplasm) (iso1) | N,N'-diacetylchitobiose [extracellular space] → N,N'-diacetylchitobiose [periplasm] + flux forward coupling for R_CHTBStex [cytosol] + fwd efficiency CHTBStex_iso1_enzyme [cytosol] | several | - | phoE [b0241] | -
CHTBStex_iso1_REV: Chitobiose transport via diffusion (extracellular to periplasm) (rev) (iso1) | N,N'-diacetylchitobiose [periplasm] → N,N'-diacetylchitobiose [extracellular space] + flux reverse coupling for R_CHTBStex [cytosol] + rev efficiency CHTBStex_iso1_enzyme [cytosol] | several | - | phoE [b0241] | -
CHTBStex_iso2: Chitobiose transport via diffusion (extracellular to periplasm) (iso2) | N,N'-diacetylchitobiose [extracellular space] → N,N'-diacetylchitobiose [periplasm] + flux forward coupling for R_CHTBStex [cytosol] + fwd efficiency CHTBStex_iso2_enzyme [cytosol] | several | - | chiP [b0681] | -
CHTBStex_iso2_REV: Chitobiose transport via diffusion (extracellular to periplasm) (rev) (iso2) | N,N'-diacetylchitobiose [periplasm] → N,N'-diacetylchitobiose [extracellular space] + flux reverse coupling for R_CHTBStex [cytosol] + rev efficiency CHTBStex_iso2_enzyme [cytosol] | several | - | chiP [b0681] | -
CHTBStex_iso3: Chitobiose transport via diffusion (extracellular to periplasm) (iso3) | N,N'-diacetylchitobiose [extracellular space] → N,N'-diacetylchitobiose [periplasm] + flux forward coupling for R_CHTBStex [cytosol] + fwd efficiency CHTBStex_iso3_enzyme [cytosol] | several | - | ompF [b0929] | -
CHTBStex_iso3_REV: Chitobiose transport via diffusion (extracellular to periplasm) (rev) (iso3) | N,N'-diacetylchitobiose [periplasm] → N,N'-diacetylchitobiose [extracellular space] + flux reverse coupling for R_CHTBStex [cytosol] + rev efficiency CHTBStex_iso3_enzyme [cytosol] | several | - | ompF [b0929] | -
CHTBStex_iso4: Chitobiose transport via diffusion (extracellular to periplasm) (iso4) | N,N'-diacetylchitobiose [extracellular space] → N,N'-diacetylchitobiose [periplasm] + flux forward coupling for R_CHTBStex [cytosol] + fwd efficiency CHTBStex_iso4_enzyme [cytosol] | several | - | ompN [b1377] | -
CHTBStex_iso4_REV: Chitobiose transport via diffusion (extracellular to periplasm) (rev) (iso4) | N,N'-diacetylchitobiose [periplasm] → N,N'-diacetylchitobiose [extracellular space] + flux reverse coupling for R_CHTBStex [cytosol] + rev efficiency CHTBStex_iso4_enzyme [cytosol] | several | - | ompN [b1377] | -
CHTBStex_iso5: Chitobiose transport via diffusion (extracellular to periplasm) (iso5) | N,N'-diacetylchitobiose [extracellular space] → N,N'-diacetylchitobiose [periplasm] + flux forward coupling for R_CHTBStex [cytosol] + fwd efficiency CHTBStex_iso5_enzyme [cytosol] | several | - | ompC [b2215] | -
CHTBStex_iso5_REV: Chitobiose transport via diffusion (extracellular to periplasm) (rev) (iso5) | N,N'-diacetylchitobiose [periplasm] → N,N'-diacetylchitobiose [extracellular space] + flux reverse coupling for R_CHTBStex [cytosol] + rev efficiency CHTBStex_iso5_enzyme [cytosol] | several | - | ompC [b2215] | -
CRNDtex_iso1: D-carnitine transport via diffusion (extracellular to periplasm) (iso1) | D-Carnitine [extracellular space] → D-Carnitine [periplasm] + flux forward coupling for R_CRNDtex [cytosol] + fwd efficiency CRNDtex_iso1_enzyme [cytosol] | several | - | phoE [b0241] | -
CRNDtex_iso1_REV: D-carnitine transport via diffusion (extracellular to periplasm) (rev) (iso1) | D-Carnitine [periplasm] → D-Carnitine [extracellular space] + flux reverse coupling for R_CRNDtex [cytosol] + rev efficiency CRNDtex_iso1_enzyme [cytosol] | several | - | phoE [b0241] | -
CRNDtex_iso2: D-carnitine transport via diffusion (extracellular to periplasm) (iso2) | D-Carnitine [extracellular space] → D-Carnitine [periplasm] + flux forward coupling for R_CRNDtex [cytosol] + fwd efficiency CRNDtex_iso2_enzyme [cytosol] | several | - | ompF [b0929] | -
CRNDtex_iso2_REV: D-carnitine transport via diffusion (extracellular to periplasm) (rev) (iso2) | D-Carnitine [periplasm] → D-Carnitine [extracellular space] + flux reverse coupling for R_CRNDtex [cytosol] + rev efficiency CRNDtex_iso2_enzyme [cytosol] | several | - | ompF [b0929] | -
CRNDtex_iso3: D-carnitine transport via diffusion (extracellular to periplasm) (iso3) | D-Carnitine [extracellular space] → D-Carnitine [periplasm] + flux forward coupling for R_CRNDtex [cytosol] + fwd efficiency CRNDtex_iso3_enzyme [cytosol] | several | - | ompN [b1377] | -
CRNDtex_iso3_REV: D-carnitine transport via diffusion (extracellular to periplasm) (rev) (iso3) | D-Carnitine [periplasm] → D-Carnitine [extracellular space] + flux reverse coupling for R_CRNDtex [cytosol] + rev efficiency CRNDtex_iso3_enzyme [cytosol] | several | - | ompN [b1377] | -
CRNDtex_iso4: D-carnitine transport via diffusion (extracellular to periplasm) (iso4) | D-Carnitine [extracellular space] → D-Carnitine [periplasm] + flux forward coupling for R_CRNDtex [cytosol] + fwd efficiency CRNDtex_iso4_enzyme [cytosol] | several | - | ompC [b2215] | -
CRNDtex_iso4_REV: D-carnitine transport via diffusion (extracellular to periplasm) (rev) (iso4) | D-Carnitine [periplasm] → D-Carnitine [extracellular space] + flux reverse coupling for R_CRNDtex [cytosol] + rev efficiency CRNDtex_iso4_enzyme [cytosol] | several | - | ompC [b2215] | -
URATEtex_iso1: Uric acid transport (iso1) | Urate [extracellular space] → Urate [periplasm] + flux forward coupling for R_URATEtex [cytosol] + fwd efficiency URATEtex_iso1_enzyme [cytosol] | several | - | phoE [b0241] | -
URATEtex_iso1_REV: Uric acid transport (rev) (iso1) | Urate [periplasm] → Urate [extracellular space] + flux reverse coupling for R_URATEtex [cytosol] + rev efficiency URATEtex_iso1_enzyme [cytosol] | several | - | phoE [b0241] | -
URATEtex_iso2: Uric acid transport (iso2) | Urate [extracellular space] → Urate [periplasm] + flux forward coupling for R_URATEtex [cytosol] + fwd efficiency URATEtex_iso2_enzyme [cytosol] | several | - | ompF [b0929] | -
URATEtex_iso2_REV: Uric acid transport (rev) (iso2) | Urate [periplasm] → Urate [extracellular space] + flux reverse coupling for R_URATEtex [cytosol] + rev efficiency URATEtex_iso2_enzyme [cytosol] | several | - | ompF [b0929] | -
URATEtex_iso3: Uric acid transport (iso3) | Urate [extracellular space] → Urate [periplasm] + flux forward coupling for R_URATEtex [cytosol] + fwd efficiency URATEtex_iso3_enzyme [cytosol] | several | - | ompN [b1377] | -
URATEtex_iso3_REV: Uric acid transport (rev) (iso3) | Urate [periplasm] → Urate [extracellular space] + flux reverse coupling for R_URATEtex [cytosol] + rev efficiency URATEtex_iso3_enzyme [cytosol] | several | - | ompN [b1377] | -
URATEtex_iso4: Uric acid transport (iso4) | Urate [extracellular space] → Urate [periplasm] + flux forward coupling for R_URATEtex [cytosol] + fwd efficiency URATEtex_iso4_enzyme [cytosol] | several | - | ompC [b2215] | -
URATEtex_iso4_REV: Uric acid transport (rev) (iso4) | Urate [periplasm] → Urate [extracellular space] + flux reverse coupling for R_URATEtex [cytosol] + rev efficiency URATEtex_iso4_enzyme [cytosol] | several | - | ompC [b2215] | -
CYSItex_iso1: L cystine transport via diffusion extracellular to periplasm  (iso1) | L Cystine [extracellular space] → L Cystine [periplasm] + flux forward coupling for R_CYSItex [cytosol] + fwd efficiency CYSItex_iso1_enzyme [cytosol] | several | - | phoE [b0241] | -
CYSItex_iso1_REV: L cystine transport via diffusion extracellular to periplasm  (rev) (iso1) | L Cystine [periplasm] → L Cystine [extracellular space] + flux reverse coupling for R_CYSItex [cytosol] + rev efficiency CYSItex_iso1_enzyme [cytosol] | several | - | phoE [b0241] | -
CYSItex_iso2: L cystine transport via diffusion extracellular to periplasm  (iso2) | L Cystine [extracellular space] → L Cystine [periplasm] + flux forward coupling for R_CYSItex [cytosol] + fwd efficiency CYSItex_iso2_enzyme [cytosol] | several | - | ompF [b0929] | -
CYSItex_iso2_REV: L cystine transport via diffusion extracellular to periplasm  (rev) (iso2) | L Cystine [periplasm] → L Cystine [extracellular space] + flux reverse coupling for R_CYSItex [cytosol] + rev efficiency CYSItex_iso2_enzyme [cytosol] | several | - | ompF [b0929] | -
CYSItex_iso3: L cystine transport via diffusion extracellular to periplasm  (iso3) | L Cystine [extracellular space] → L Cystine [periplasm] + flux forward coupling for R_CYSItex [cytosol] + fwd efficiency CYSItex_iso3_enzyme [cytosol] | several | - | ompN [b1377] | -
CYSItex_iso3_REV: L cystine transport via diffusion extracellular to periplasm  (rev) (iso3) | L Cystine [periplasm] → L Cystine [extracellular space] + flux reverse coupling for R_CYSItex [cytosol] + rev efficiency CYSItex_iso3_enzyme [cytosol] | several | - | ompN [b1377] | -
CYSItex_iso4: L cystine transport via diffusion extracellular to periplasm  (iso4) | L Cystine [extracellular space] → L Cystine [periplasm] + flux forward coupling for R_CYSItex [cytosol] + fwd efficiency CYSItex_iso4_enzyme [cytosol] | several | - | ompC [b2215] | -
CYSItex_iso4_REV: L cystine transport via diffusion extracellular to periplasm  (rev) (iso4) | L Cystine [periplasm] → L Cystine [extracellular space] + flux reverse coupling for R_CYSItex [cytosol] + rev efficiency CYSItex_iso4_enzyme [cytosol] | several | - | ompC [b2215] | -
QUIN2tex_iso1: Quinate transport via diffusion (extracellular to periplasm) (iso1) | Quinate [extracellular space] → Quinate [periplasm] + flux forward coupling for R_QUIN2tex [cytosol] + fwd efficiency QUIN2tex_iso1_enzyme [cytosol] | several | - | phoE [b0241] | -
QUIN2tex_iso1_REV: Quinate transport via diffusion (extracellular to periplasm) (rev) (iso1) | Quinate [periplasm] → Quinate [extracellular space] + flux reverse coupling for R_QUIN2tex [cytosol] + rev efficiency QUIN2tex_iso1_enzyme [cytosol] | several | - | phoE [b0241] | -
QUIN2tex_iso2: Quinate transport via diffusion (extracellular to periplasm) (iso2) | Quinate [extracellular space] → Quinate [periplasm] + flux forward coupling for R_QUIN2tex [cytosol] + fwd efficiency QUIN2tex_iso2_enzyme [cytosol] | several | - | ompF [b0929] | -
QUIN2tex_iso2_REV: Quinate transport via diffusion (extracellular to periplasm) (rev) (iso2) | Quinate [periplasm] → Quinate [extracellular space] + flux reverse coupling for R_QUIN2tex [cytosol] + rev efficiency QUIN2tex_iso2_enzyme [cytosol] | several | - | ompF [b0929] | -
QUIN2tex_iso3: Quinate transport via diffusion (extracellular to periplasm) (iso3) | Quinate [extracellular space] → Quinate [periplasm] + flux forward coupling for R_QUIN2tex [cytosol] + fwd efficiency QUIN2tex_iso3_enzyme [cytosol] | several | - | ompN [b1377] | -
QUIN2tex_iso3_REV: Quinate transport via diffusion (extracellular to periplasm) (rev) (iso3) | Quinate [periplasm] → Quinate [extracellular space] + flux reverse coupling for R_QUIN2tex [cytosol] + rev efficiency QUIN2tex_iso3_enzyme [cytosol] | several | - | ompN [b1377] | -
QUIN2tex_iso4: Quinate transport via diffusion (extracellular to periplasm) (iso4) | Quinate [extracellular space] → Quinate [periplasm] + flux forward coupling for R_QUIN2tex [cytosol] + fwd efficiency QUIN2tex_iso4_enzyme [cytosol] | several | - | ompC [b2215] | -
QUIN2tex_iso4_REV: Quinate transport via diffusion (extracellular to periplasm) (rev) (iso4) | Quinate [periplasm] → Quinate [extracellular space] + flux reverse coupling for R_QUIN2tex [cytosol] + rev efficiency QUIN2tex_iso4_enzyme [cytosol] | several | - | ompC [b2215] | -